A KEGG organism pathway
Organism: Lacticaseibacillus paracasei subsp. paracasei (Prokaryotes > Bacteria > Bacilli > Lacticaseibacillus)
Projected from a reference pathway through KEGG orthologs, so not all of it need apply to this organism.

## Interactions and regulation (reference wiring, genes placed by orthology)
- LBPC_1180 [iscS]/LBPC_1221 [iscS] activates LBPC_1181 [thiI].

## Genes
- LBPC_1180: cysteine desulfurase [K04487; EC 2.8.1.7]
- LBPC_1221: cysteine sulfinate desulfinase [K04487; EC 2.8.1.7]
- LBPC_1224: tRNA (5-methylaminomethyl-2-thiouridylate)-methyltransferase [K00566; EC 2.8.1.13]
- LBPC_1181: thiamine biosynthesis ATP pyrophosphatase [K03151; EC 2.8.1.4]

Name of this pathway: Sulfur relay system - Lacticaseibacillus paracasei subsp. paracasei
KEGG pathway lpap04122
Class: Genetic Information Processing > Folding, sorting and degradation
